One subsystem of iYali4_corr (SysBioChalmers/Yarrowia_Multifactor), a genome-scale metabolic model of Yarrowia lipolytica CLIB122: 6 reactions and 3 genes.

1. 4-hydroxy-L-threonine synthase
   H2O[cy] + 4-(phosphonooxy)-L-threonine[cy] → phosphate[cy] + 4-hydroxy-L-threonine[cy]
   Genes: YALI0F23221g

2. pyridoxamine 5'-phosphate oxidase
   H2O[cy] + oxygen[cy] + pyridoxamine 5'-phosphate[cy] → ammonium[cy] + hydrogen peroxide[cy] + pyridoxal 5'-phosphate[cy]
   Genes: YALI0D14322g

3. pyridoxine 5'-phosphate oxidase
   oxygen[cy] + pyridoxine 5'-phosphate[cy] ⇌ hydrogen peroxide[cy] + pyridoxal 5'-phosphate[cy]
   Genes: YALI0D14322g

4. pyridoxal oxidase
   2 H2O[cy] + ammonium[cy] + 0.5 oxygen[cy] + pyridoxal[cy] → 2 hydrogen peroxide[cy] + pyridoxamine[cy]
   Genes: YALI0D14322g

5. pyridoxine oxidase
   oxygen[cy] + pyridoxine[cy] → hydrogen peroxide[cy] + pyridoxal[cy]
   Genes: YALI0D14322g

6. pyridoxine kinase
   ATP[cy] + pyridoxine[cy] → H+_p+1[cy] + ADP[cy] + pyridoxine 5'-phosphate[cy]
   Genes: YALI0A08668g

Genes: YALI0F23221g, YALI0D14322g, YALI0A08668g

Subsystem: Vitamin B6 metabolism